AGORA2 Campylobacter jejuni subsp jejuni NCTC 11168 BN148: Beta-alanine metabolism
Organism: Campylobacter jejuni subsp jejuni NCTC 11168 BN148
7 reactions and 11 genes.

1. 2,2-iminodipropanoate:NAD+ oxidoreductase (L-alanine-forming)
   Alanopine + H2O + NAD+ <-> L-alanine + H+ + NADH + Pyruvate  (cytosol)
   Genes: WP_002858469.1

2. 2,3-diaminopropanoate ammonia-lyase
   2,3-diaminopropionate + H2O <-> 2 Ammonium + Pyruvate  (cytosol)
   Genes: WP_002858758.1

3. Aminobutyraldehyde Dehydrogenase, EC 1.2.1.-, 1.2.1.19, 1.2.1.3
   4-Aminobutanal + H2O + NAD+ -> 4-Aminobutanoate + 2 H+ + NADH  (cytosol)
   Genes: (WP_002864165.1 or WP_002864164.1) or (BN148_RS05095 or WP_002852931.1) or (BN148_RS08650 or BN148_RS02430)
   Rhea 19108; KEGG R02549; MetaNetX MNXR95191

4. 4-Aminobutyraldehyde:nad[c]+ oxidoreductase, EC 1.2.1.3
   4-Aminobutanal + H2O + NADP+ <-> 4-Aminobutanoate + 2 H+ + NADPH  (cytosol)
   Genes: WP_002864164.1 or WP_002864165.1
   MetaNetX MNXR14923

5. Aspartate 1-Decarboxylase, EC 4.1.1.11, 4.1.1.15
   L-aspartate + H+ -> beta-alanine + CO2  (cytosol)
   Genes: 1211776.3.285.peg
   Rhea 19500; KEGG R00489; MetaNetX MNXR96077

6. beta-Alanyl-CoA cmmonia-lyase
   beta-Alanyl-CoA <-> H+ + Ammonium + acryloyl-CoA(4-)  (cytosol)
   Genes: BN148_RS04600 or WP_010891895.1

7. Beta-Aminopropion Aldehyde:NAD+ Oxidoreductase
   beta-Aminopropion aldehyde + H2O + NAD+ -> beta-alanine + 2 H+ + NADH  (cytosol)
   Genes: (WP_002864164.1 or WP_002864165.1) or (BN148_RS02430 or BN148_RS08650)
   MetaNetX MNXR95891

Genes: WP_002858469.1, WP_002858758.1, WP_002864165.1, WP_002864164.1, BN148_RS05095, WP_002852931.1, BN148_RS08650, BN148_RS02430, 1211776.3.285.peg, BN148_RS04600, WP_010891895.1